Microcystis_aeruginosa_TAIHU98_net_KBase_model (jackmeersman/ComputationalBiologyResearch): Terpenoid backbone biosynthesis
Organism: Microcystis aeruginosa TAIHU98
14 reactions and 12 genes.
The model file names no subsystems; reactions are grouped by the subsystem or pathway that their identifiers have in BiGG, VMH, KEGG or MetaCyc, so a group may be only a fragment of its pathway.

1. dimethyallyl diphosphate:NADP+ oxidoreductase (rxn04996_c0), EC 1.17.1.2
   NADPH + H+ + 1-Hydroxy-2-methyl-2-butenyl 4-diphosphate → H2O + NADP + DMAPP  (cytosol_0)
   Genes: kb|g.24499.CDS.4897

2. Isopentenyl-diphosphate delta3-delta2-isomerase (rxn00830_c0), EC 5.3.3.2
   Isopentenyldiphosphate ⇌ DMAPP  (cytosol_0)
   Genes: kb|g.24499.CDS.257

3. Dimethylallyl-diphosphate:isopentenyl-diphosphate (rxn01213_c0), EC 2.5.1.1
   Isopentenyldiphosphate + DMAPP → PPi + H+ + Geranyldiphosphate  (cytosol_0)
   Genes: (kb|g.24499.CDS.1570) and (kb|g.24499.CDS.1570) and (kb|g.24499.CDS.1570)

4. Geranyl-diphosphate:isopentenyl-diphosphate geranyltrans-transferase (rxn01466_c0), EC 2.5.1.10
   Isopentenyldiphosphate + Geranyldiphosphate → PPi + H+ + Farnesyldiphosphate  (cytosol_0)
   Genes: ((kb|g.24499.CDS.909)) or ((kb|g.24499.CDS.1570) and (kb|g.24499.CDS.1570) and (kb|g.24499.CDS.1570)) or ((kb|g.24499.CDS.1570))

5. trans trans Farnesyl diphosphate isopentenyl diphosphate farnesyltranstransferase (rxn01486_c0), EC 2.5.1.29
   Isopentenyldiphosphate + Farnesyldiphosphate → PPi + H+ + Geranylgeranyl diphosphate  (cytosol_0)
   Genes: ((kb|g.24499.CDS.1570)) or ((kb|g.24499.CDS.909)) or ((kb|g.24499.CDS.2302))

6. Undecaprenyl diphosphate synthase (rxn09345_c0), EC 2.5.1.31
   8 Isopentenyldiphosphate + Farnesyldiphosphate ⇌ 8 PPi + 8 H+ + Bactoprenyl diphosphate  (cytosol_0)
   Genes: kb|g.24499.CDS.4624 or kb|g.24499.CDS.3582

7. 1-Deoxy-D-xylulose-5-phosphate isomeroreductase (rxn03958_c0), EC 1.1.1.267
   NADP + 2-C-methyl-D-erythritol4-phosphate ⇌ NADPH + H+ + 1-deoxy-D-xylulose5-phosphate  (cytosol_0)
   Genes: kb|g.24499.CDS.1135

8. 1-hydroxy-2-methyl-2-(E)-butenyl 4-diphosphate reductase (dmpp) (rxn08352_c0), EC 1.17.1.2
   NADH + H+ + 1-Hydroxy-2-methyl-2-butenyl 4-diphosphate → H2O + NAD + DMAPP  (cytosol_0)
   Genes: kb|g.24499.CDS.4897

9. ATP:(R)-mevalonate 5-phosphotransferase (rxn01607_c0), EC 2.7.1.36
   ATP + Mevalonic acid ⇌ ADP + H+ + 5-phosphomevalonate  (cytosol_0)
   Genes: kb|g.24499.CDS.1948

10. isopentenyl diphosphate NAD oxidoreductase (rxn08756_c0), EC 1.17.1.2
   NADH + H+ + 1-Hydroxy-2-methyl-2-butenyl 4-diphosphate → H2O + NAD + Isopentenyldiphosphate  (cytosol_0)
   Genes: kb|g.24499.CDS.4897

11. CTP: 2-C-Methyl-D-erythritol 4-phosphate cytidylyltransferase (rxn03907_c0), EC 2.7.7.60
   CTP + 2-C-methyl-D-erythritol4-phosphate ⇌ PPi + 4--cytidine5-diphospho-2-C-methyl-D-erythritol  (cytosol_0)
   Genes: kb|g.24499.CDS.2758

12. ATP 4 Cytidine 5 diphospho 2 C methyl D erythritol 2 phosphotransferase (rxn03908_c0), EC 2.7.1.148
   ATP + 4--cytidine5-diphospho-2-C-methyl-D-erythritol ⇌ ADP + H+ + 2-phospho-4--cytidine5-diphospho-2-C-methyl-D-erythritol  (cytosol_0)
   Genes: kb|g.24499.CDS.2400

13. 2 Phospho 4 cytidine 5 diphospho 2 C methyl D erythritol CMP lyase cyclizing (rxn03910_c0), EC 4.6.1.12
   2-phospho-4--cytidine5-diphospho-2-C-methyl-D-erythritol ⇌ CMP + 2-C-methyl-D-erythritol2-4-cyclodiphosphate  (cytosol_0)
   Genes: kb|g.24499.CDS.67

14. isopentenyl-diphosphate:NAD(P)+ oxidoreductase (rxn04113_c0), EC 1.17.1.2
   NADPH + H+ + 1-Hydroxy-2-methyl-2-butenyl 4-diphosphate → H2O + NADP + Isopentenyldiphosphate  (cytosol_0)
   Genes: kb|g.24499.CDS.4897